Tepidimicrobiaceae_MAG_05_testmultiplegenomes (TheMEMOLab/SalmonMicrobialGenomeAtlas_SMGA): Lysine biosynthesis
Organism: an organism or community that the file does not name
8 reactions and 9 genes.
The model file names no subsystems; reactions are grouped by the subsystem or pathway that their identifiers have in BiGG, VMH, KEGG or MetaCyc, so a group may be only a fragment of its pathway.

reaction | equation | compartment | EC | gene rule | PMID
R_rxn01972: N6 Acetyl LL 2 6 diaminoheptanedioate amidohydrolase | H2O + N6-Acetyl-LL-2,6-diaminoheptanedioate <=> Acetate + LL-2,6-Diaminoheptanedioate | cytosol | 3.5.1.47 | Tepidimicrobiaceae_MAG_05__testmultiplegenomes.RAST.CDS.1215 | -
R_rxn01973: N Succinyl LL 2 6 diaminoheptanedioate amidohydrolase | H2O + N-Succinyl-LL-2,6-diaminoheptanedioate <=> LL-2,6-Diaminoheptanedioate + Succinate | cytosol | 3.5.1.18 | Tepidimicrobiaceae_MAG_05__testmultiplegenomes.RAST.CDS.534 | -
R_rxn01974: LL 2 6 Diaminoheptanedioate 2 epimerase | LL-2,6-Diaminoheptanedioate <=> 26dap_M | cytosol | 5.1.1.7 | Tepidimicrobiaceae_MAG_05__testmultiplegenomes.RAST.CDS.1219 | -
R_rxn00313: meso 2 6 diaminoheptanedioate carboxy lyase L lysine forming | H+ + 26dap_M => CO2 + L-Lysine | cytosol | 4.1.1.20 | Tepidimicrobiaceae_MAG_05__testmultiplegenomes.RAST.CDS.1213 | -
R_rxn02011: UDP N acetylmuramoyl L alanyl D glutamate L meso 2 6 diaminoheptanedioate gamma ligase ADP forming | ATP + 26dap_M + UDP-N-acetylmuramoyl-L-alanyl-D-glutamate => H+ + ADP + Phosphate + UDP-N-acetylmuramoyl-L-alanyl-D-gamma-glutamyl-meso-2,6-diaminopimelate | cytosol | 6.3.2.13 | Tepidimicrobiaceae_MAG_05__testmultiplegenomes.RAST.CDS.467 or Tepidimicrobiaceae_MAG_05__testmultiplegenomes.RAST.CDS.1291 | -
R_rxn03164: UDP N acetylmuramoyl L alanyl D glutamyl meso 2 6 diaminoheptanedioate D alanyl D alanine ligaseADP forming | ATP + D-Alanyl-D-alanine + UDP-N-acetylmuramoyl-L-alanyl-D-gamma-glutamyl-meso-2,6-diaminopimelate => H+ + ADP + Phosphate + UDP-N-acetylmuramoyl-L-alanyl-D-glutamyl-meso-2,6-diaminopimeloyl-D-alanyl-D-alanine | cytosol | 6.3.2.10, 6.3.2.15 | Tepidimicrobiaceae_MAG_05__testmultiplegenomes.RAST.CDS.462 or Tepidimicrobiaceae_MAG_05__testmultiplegenomes.RAST.CDS.1615 | -
R_rxn03012: R04336 | l2a6o => H2O + H+ + 2,3,4,5-Tetrahydrodipicolinate | cytosol | 3.5.99.- | unknown gene | -
R_rxn40037: L aspartate 4 semialdehyde hydro lyase adding pyruvate and cyclizing 2S 4S 4 hydroxy 2 3 4 5 tetrahydrodipicolinate forming | Pyruvate + L-Aspartate 4-semialdehyde <=> H2O + H+ + 2,3-Dihydrodipicolinate | cytosol | 4.3.3.7 | Tepidimicrobiaceae_MAG_05__testmultiplegenomes.RAST.CDS.1448 | -

Genes: Tepidimicrobiaceae_MAG_05__testmultiplegenomes.RAST.CDS.1213, Tepidimicrobiaceae_MAG_05__testmultiplegenomes.RAST.CDS.1215, Tepidimicrobiaceae_MAG_05__testmultiplegenomes.RAST.CDS.534, Tepidimicrobiaceae_MAG_05__testmultiplegenomes.RAST.CDS.1219, Tepidimicrobiaceae_MAG_05__testmultiplegenomes.RAST.CDS.467, Tepidimicrobiaceae_MAG_05__testmultiplegenomes.RAST.CDS.1291, Tepidimicrobiaceae_MAG_05__testmultiplegenomes.RAST.CDS.462, Tepidimicrobiaceae_MAG_05__testmultiplegenomes.RAST.CDS.1615, Tepidimicrobiaceae_MAG_05__testmultiplegenomes.RAST.CDS.1448